One subsystem of AGORA2 Streptococcus pneumoniae GA13494, a genome-scale metabolic model of Streptococcus pneumoniae GA13494, version 2.01: 5 reactions and 4 genes.

1. Chloramphenicol Microbiota nitroreduction
   Chloramphenicol + H+ + NADPH ⇌ H2O + NADP+ + Nitrosochloramphenicol  (cytosol)
   Genes: 760772.3.623.peg

2. Clonazepam Microbiota nitroreduction
   Clonazepam + 3 H+ + 3 NADPH ⇌ 7-Aminoclonazepam + 2 H2O + 3 NADP+  (cytosol)
   Genes: 760772.3.623.peg

3. Cytidine Deaminase (Gemcitabine)
   Gemcitabine + H2O + H+ → 2,2-Difluorodeoxyuridine + Ammonium  (cytosol)
   Genes: 760772.3.1327.peg or 760772.3.838.peg

4. B-Galactosidase (Lactulose), Extracellular
   H2O + Lactulose → D-Fructose + D-Galactose  (extracellular space)
   Genes: 760772.3.646_8.peg

5. Nitrazepam Microbiota nitroreduction
   3 H+ + 3 NADPH + Nitrazepam, Benzalin, Neozepam ⇌ 7-Amino Nitrozepam + 2 H2O + 3 NADP+  (cytosol)
   Genes: 760772.3.623.peg

Genes: 760772.3.623.peg, 760772.3.1327.peg, 760772.3.838.peg, 760772.3.646_8.peg

Subsystem: Drug metabolism